# Metabolic pathways - Psychrosphaera ytuae (part 3 of 7)
KEGG pathway psym01100
Organism: Psychrosphaera ytuae (Prokaryotes > Bacteria > other Gammaproteobacteria > Psychrosphaera)
The steps and any description are KEGG's general ones. This genome's genes are matched to them by orthology.

Pyridoxal phosphate biosynthesis, erythrose-4P => pyridoxal-P (module M00124, complete in this genome)
(7) Pyridoxine phosphate <=> Pyridoxal phosphate. Pyridoxine phosphate + Oxygen <=> Hydrogen peroxide + Pyridoxal phosphate (R00278, EC 1.4.3.5). Catalysed by pyridoxamine 5'-phosphate oxidase: pdxH (J1N51_03615), J1N51_14625.

UDP-MurNAc biosynthesis, Fru-6P => UDP-MurNAc (module M00995, complete in this genome)
(1) D-Fructose 6-phosphate <=> D-Glucosamine 6-phosphate. L-Glutamine + D-Fructose 6-phosphate <=> L-Glutamate + D-Glucosamine 6-phosphate (R00768, EC 2.6.1.16). Catalysed by glutamine---fructose-6-phosphate transaminase (isomerizing): glmS (J1N51_08325).
(2) D-Glucosamine 6-phosphate <=> alpha-D-Glucosamine 1-phosphate. alpha-D-Glucosamine 1-phosphate <=> D-Glucosamine 6-phosphate (R02060, EC 5.4.2.10). Catalysed by phosphoglucosamine mutase: glmM (J1N51_05340).
(3) alpha-D-Glucosamine 1-phosphate <=> N-Acetyl-alpha-D-glucosamine 1-phosphate. Acetyl-CoA + alpha-D-Glucosamine 1-phosphate <=> CoA + N-Acetyl-alpha-D-glucosamine 1-phosphate (R05332, EC 2.3.1.157). Catalysed by bifunctional UDP-N-acetylglucosamine pyrophosphorylase / glucosamine-1-phosphate N-acetyltransferase: glmU (J1N51_08305).
(4) N-Acetyl-alpha-D-glucosamine 1-phosphate <=> UDP-N-acetyl-alpha-D-glucosamine. UTP + N-Acetyl-alpha-D-glucosamine 1-phosphate <=> Diphosphate + UDP-N-acetyl-alpha-D-glucosamine (R00416, EC 2.7.7.23). Catalysed by bifunctional UDP-N-acetylglucosamine pyrophosphorylase / glucosamine-1-phosphate N-acetyltransferase: glmU.
(5) UDP-N-acetyl-alpha-D-glucosamine <=> UDP-N-acetyl-3-(1-carboxyvinyl)-D-glucosamine. Phosphoenolpyruvate + UDP-N-acetyl-alpha-D-glucosamine <=> UDP-N-acetyl-3-(1-carboxyvinyl)-D-glucosamine + Orthophosphate (R00660, EC 2.5.1.7). Catalysed by UDP-N-acetylglucosamine 1-carboxyvinyltransferase: murA (J1N51_11955).
(6) UDP-N-acetyl-3-(1-carboxyvinyl)-D-glucosamine <=> UDP-N-acetylmuramate. UDP-N-acetylmuramate + NAD+ <=> UDP-N-acetyl-3-(1-carboxyvinyl)-D-glucosamine + NADH + H+ (R03191, EC 1.3.1.98). Catalysed by UDP-N-acetylmuramate dehydrogenase: J1N51_03855, murB (J1N51_08555). Alternatively: UDP-N-acetylmuramate + NADP+ <=> UDP-N-acetyl-3-(1-carboxyvinyl)-D-glucosamine + NADPH + H+ (R03192, EC 1.3.1.98). Catalysed by UDP-N-acetylmuramate dehydrogenase: J1N51_03855, murB.

Tryptophan biosynthesis, chorismate => tryptophan (module M00023, complete in this genome)
(1) Chorismate <=> Anthranilate. Chorismate + Ammonia <=> Anthranilate + Pyruvate + H2O (R00985, EC 4.1.3.27). Catalysed by anthranilate synthase component I: J1N51_01575; anthranilate synthase component II: J1N51_01570. Alternatively: Chorismate + L-Glutamine <=> Anthranilate + Pyruvate + L-Glutamate (R00986, EC 4.1.3.27). Catalysed by anthranilate synthase component I: J1N51_01575; anthranilate synthase component II: J1N51_01570.
(2) Anthranilate <=> N-(5-Phospho-D-ribosyl)anthranilate. N-(5-Phospho-D-ribosyl)anthranilate + Diphosphate <=> Anthranilate + 5-Phospho-alpha-D-ribose 1-diphosphate (R01073, EC 2.4.2.18). Catalysed by anthranilate phosphoribosyltransferase: trpD (J1N51_01565).
(3) N-(5-Phospho-D-ribosyl)anthranilate <=> 1-(2-Carboxyphenylamino)-1-deoxy-D-ribulose 5-phosphate (R03509, EC 5.3.1.24). Catalysed by indole-3-glycerol phosphate synthase / phosphoribosylanthranilate isomerase: trpCF (J1N51_01560).
(4) 1-(2-Carboxyphenylamino)-1-deoxy-D-ribulose 5-phosphate <=> Indoleglycerol phosphate. 1-(2-Carboxyphenylamino)-1-deoxy-D-ribulose 5-phosphate <=> Indoleglycerol phosphate + CO2 + H2O (R03508, EC 4.1.1.48). Catalysed by indole-3-glycerol phosphate synthase / phosphoribosylanthranilate isomerase: trpCF.
(5) Indoleglycerol phosphate <=> L-Tryptophan. L-Serine + Indoleglycerol phosphate <=> L-Tryptophan + D-Glyceraldehyde 3-phosphate + H2O (R02722, EC 4.2.1.20). Catalysed by tryptophan synthase alpha chain: trpA (J1N51_01550); tryptophan synthase beta chain: trpB (J1N51_01555).

Glyoxylate cycle (module M00012, complete in this genome)
(1) Acetyl-CoA + Oxaloacetate <=> Citrate. Reaction R00351 (J1N51_00885, prpC), as in step 1 of module M00009.
(2) Citrate <=> cis-Aconitate. Reaction R01325 (acnB, acnA), as in step 2 of module M00009.
(3) cis-Aconitate <=> Isocitrate. Reaction R01900 (acnB, acnA), as in step 2 of module M00009.
(4) Isocitrate <=> Glyoxylate. Isocitrate <=> Succinate + Glyoxylate (R00479, EC 4.1.3.1). Catalysed by isocitrate/methylisocitrate lyase: J1N51_07380.
(5) Acetyl-CoA + Glyoxylate <=> (S)-Malate. (S)-Malate + CoA <=> Acetyl-CoA + H2O + Glyoxylate (R00472, EC 2.3.3.9). Catalysed by malate synthase: J1N51_07390.
(6) (S)-Malate <=> Oxaloacetate. Reaction R00342 (mdh), as in step 10 of module M00009.

Ornithine biosynthesis, glutamate => ornithine (module M00028, complete in this genome)
(1) L-Glutamate <=> N-Acetyl-L-glutamate. Acetyl-CoA + L-Glutamate <=> CoA + N-Acetyl-L-glutamate (R00259, EC 2.3.1.1). Catalysed by amino-acid N-acetyltransferase: argA (J1N51_10895).
(2) N-Acetyl-L-glutamate <=> N-Acetyl-L-glutamate 5-phosphate. ATP + N-Acetyl-L-glutamate <=> ADP + N-Acetyl-L-glutamate 5-phosphate (R02649, EC 2.7.2.8). Catalysed by acetylglutamate kinase: argB (J1N51_10875).
(3) N-Acetyl-L-glutamate 5-phosphate <=> N-Acetyl-L-glutamate 5-semialdehyde. N-Acetyl-L-glutamate 5-semialdehyde + Orthophosphate + NADP+ <=> N-Acetyl-L-glutamate 5-phosphate + NADPH + H+ (R03443, EC 1.2.1.38). Catalysed by N-acetyl-gamma-glutamyl-phosphate reductase: argC (J1N51_10870).
(4) N-Acetyl-L-glutamate 5-semialdehyde <=> N-Acetylornithine. N-Acetylornithine + 2-Oxoglutarate <=> N-Acetyl-L-glutamate 5-semialdehyde + L-Glutamate (R02283, EC 2.6.1.11). Catalysed by acetylornithine/N-succinyldiaminopimelate aminotransferase: J1N51_06930.
(5) N-Acetylornithine <=> L-Ornithine. N-Acetylornithine + H2O <=> Acetate + L-Ornithine (R00669, EC 3.5.1.16). Catalysed by acetylornithine deacetylase: argE (J1N51_10865).

Guanine ribonucleotide biosynthesis, IMP => GDP,GTP (module M00050, complete in this genome)
(1) IMP <=> Xanthosine 5'-phosphate. IMP + NAD+ + H2O <=> Xanthosine 5'-phosphate + NADH + H+ (R01130, EC 1.1.1.205). Catalysed by IMP dehydrogenase: guaB (J1N51_06100).
(2) Xanthosine 5'-phosphate <=> GMP. ATP + Xanthosine 5'-phosphate + Ammonia <=> AMP + Diphosphate + GMP (R01230, EC 6.3.5.2). Catalysed by GMP synthase (glutamine-hydrolysing): guaA (J1N51_06095). Alternatively: ATP + Xanthosine 5'-phosphate + L-Glutamine + H2O <=> AMP + Diphosphate + GMP + L-Glutamate (R01231, EC 6.3.5.2). Catalysed by GMP synthase (glutamine-hydrolysing): guaA.
(3) GMP <=> GDP. ATP + GMP <=> ADP + GDP (R00332, EC 2.7.4.8). Catalysed by guanylate kinase: gmk (J1N51_11070).
(4) GDP <=> GTP. ATP + GDP <=> ADP + GTP (R00330, EC 2.7.4.6). Catalysed by nucleoside-diphosphate kinase: ndk.

Pyrimidine ribonucleotide biosynthesis, UMP => UDP/UTP,CDP/CTP (module M00052, complete in this genome)
(1) UMP <=> UDP. ATP + UMP <=> ADP + UDP (R00158, EC 2.7.4.22). Catalysed by uridylate kinase: pyrH (J1N51_04885).
(2) UDP <=> UTP. ATP + UDP <=> ADP + UTP (R00156, EC 2.7.4.6). Catalysed by nucleoside-diphosphate kinase: ndk.
(3) UTP <=> CTP. ATP + UTP + Ammonia <=> ADP + Orthophosphate + CTP (R00571, EC 6.3.4.2). Catalysed by CTP synthase: J1N51_07120. Alternatively: ATP + UTP + L-Glutamine + H2O <=> ADP + Orthophosphate + CTP + L-Glutamate (R00573, EC 6.3.4.2). Catalysed by CTP synthase: J1N51_07120.
(4) CTP <=> CDP. ATP + CDP <=> ADP + CTP (R00570, EC 2.7.4.6). Catalysed by nucleoside-diphosphate kinase: ndk.

NAD biosynthesis, aspartate => quinolinate => NAD (module M00115, complete in this genome)
(1) L-Aspartate <=> Iminoaspartate. L-Aspartate + Oxygen <=> Iminoaspartate + Hydrogen peroxide (R00481, EC 1.4.3.16). Catalysed by L-aspartate oxidase: nadB (J1N51_06725).
(2) Iminoaspartate <=> Quinolinate. Quinolinate + 2 H2O + Orthophosphate <=> Iminoaspartate + Glycerone phosphate (R04292, EC 2.5.1.72). Catalysed by quinolinate synthase: nadA (J1N51_04295).
(3) Quinolinate <=> Nicotinate D-ribonucleotide. Nicotinate D-ribonucleotide + Diphosphate + CO2 <=> Quinolinate + 5-Phospho-alpha-D-ribose 1-diphosphate (R03348, EC 2.4.2.19). Catalysed by nicotinate-nucleotide pyrophosphorylase (carboxylating): nadC (J1N51_12365).
(4) Nicotinate D-ribonucleotide <=> Deamino-NAD+. ATP + Nicotinate D-ribonucleotide <=> Diphosphate + Deamino-NAD+ (R03005, EC 2.7.7.18). Catalysed by nicotinate-nucleotide adenylyltransferase: nadD (J1N51_02650).
(5) Deamino-NAD+ <=> NAD+. ATP + Deamino-NAD+ + Ammonia <=> AMP + Diphosphate + NAD+ (R00189, EC 6.3.1.5). Catalysed by NAD+ synthase: nadE (J1N51_04530).

Coenzyme A biosynthesis, pantothenate => CoA (module M00120, complete in this genome)
(1) Pantothenate <=> D-4'-Phosphopantothenate. ATP + Pantothenate <=> ADP + D-4'-Phosphopantothenate (R03018, EC 2.7.1.33). Catalysed by type III pantothenate kinase: J1N51_08545.
(2) D-4'-Phosphopantothenate <=> (R)-4'-Phosphopantothenoyl-L-cysteine. CTP + D-4'-Phosphopantothenate + L-Cysteine <=> CMP + Diphosphate + (R)-4'-Phosphopantothenoyl-L-cysteine (R04231, EC 6.3.2.5). Catalysed by phosphopantothenoylcysteine decarboxylase / phosphopantothenate---cysteine ligase: coaBC (J1N51_07925).
(3) (R)-4'-Phosphopantothenoyl-L-cysteine <=> Pantetheine 4'-phosphate. (R)-4'-Phosphopantothenoyl-L-cysteine <=> Pantetheine 4'-phosphate + CO2 (R03269, EC 4.1.1.36). Catalysed by phosphopantothenoylcysteine decarboxylase / phosphopantothenate---cysteine ligase: coaBC.
(4) Pantetheine 4'-phosphate <=> Dephospho-CoA. ATP + Pantetheine 4'-phosphate <=> Diphosphate + Dephospho-CoA (R03035, EC 2.7.7.3). Catalysed by pantetheine-phosphate adenylyltransferase: coaD (J1N51_09225).
(5) Dephospho-CoA <=> CoA. ATP + Dephospho-CoA <=> ADP + CoA (R00130, EC 2.7.1.24). Catalysed by dephospho-CoA kinase: coaE (J1N51_12390).

Biotin biosynthesis, pimeloyl-ACP/CoA => biotin (module M00123, complete in this genome)
(1) Pimeloyl-[acyl-carrier protein] <=> 8-Amino-7-oxononanoate. Pimeloyl-[acyl-carrier protein] + L-Alanine <=> 8-Amino-7-oxononanoate + Acyl-carrier protein + CO2 (R10124, EC 2.3.1.47). Catalysed by 8-amino-7-oxononanoate synthase: J1N51_02325.
(2) New starting compound: Pimeloyl-CoA <=> 8-Amino-7-oxononanoate. Pimeloyl-CoA + L-Alanine <=> 8-Amino-7-oxononanoate + CoA + CO2 (R03210, EC 2.3.1.47). Catalysed by 8-amino-7-oxononanoate synthase: J1N51_02325.
(3) 8-Amino-7-oxononanoate <=> 7,8-Diaminononanoate. S-Adenosyl-L-methionine + 8-Amino-7-oxononanoate <=> S-Adenosyl-4-methylthio-2-oxobutanoate + 7,8-Diaminononanoate (R03231, EC 2.6.1.62). Catalysed by adenosylmethionine---8-amino-7-oxononanoate aminotransferase: bioA (J1N51_02335).
(4) 7,8-Diaminononanoate <=> Dethiobiotin. ATP + 7,8-Diaminononanoate + CO2 <=> ADP + Orthophosphate + Dethiobiotin (R03182, EC 6.3.3.3). Catalysed by dethiobiotin synthetase: bioD (J1N51_02315).
(5) Dethiobiotin <=> Biotin. Dethiobiotin + Sulfur donor + 2 S-Adenosyl-L-methionine + 2 e- + 2 H+ <=> Biotin + 2 L-Methionine + 2 5'-Deoxyadenosine (R01078, EC 2.8.1.6). Catalysed by biotin synthase: bioB (J1N51_02330).

Adenine ribonucleotide biosynthesis, IMP => ADP,ATP (module M00049, complete in this genome)
(1) IMP <=> N6-(1,2-Dicarboxyethyl)-AMP. GTP + IMP + L-Aspartate <=> GDP + Orthophosphate + N6-(1,2-Dicarboxyethyl)-AMP (R01135, EC 6.3.4.4). Catalysed by adenylosuccinate synthase: J1N51_10695.
(2) N6-(1,2-Dicarboxyethyl)-AMP <=> AMP. N6-(1,2-Dicarboxyethyl)-AMP <=> Fumarate + AMP (R01083, EC 4.3.2.2). Catalysed by adenylosuccinate lyase: purB.
(3) AMP <=> ADP. ATP + AMP <=> 2 ADP (R00127, EC 2.7.4.3). Catalysed by adenylate kinase: adk (J1N51_04605).
(4) ADP <=> ATP. ATP + NDP <=> ADP + Nucleoside triphosphate (R00331, EC 2.7.4.6). Catalysed by nucleoside-diphosphate kinase: ndk.

Polyamine biosynthesis, arginine => agmatine => putrescine => spermidine (module M00133, complete in this genome)
(1) L-Arginine <=> Agmatine. L-Arginine <=> Agmatine + CO2 (R00566, EC 4.1.1.19). Catalysed by arginine decarboxylase: J1N51_03370, speA (J1N51_10980), speA (J1N51_12790).
(2) Agmatine <=> Putrescine. Agmatine + H2O <=> Putrescine + Urea (R01157, EC 3.5.3.11). Catalysed by agmatinase: speB (J1N51_12785).
(3) New starting compound: S-Adenosyl-L-methionine <=> S-Adenosylmethioninamine. S-Adenosyl-L-methionine + H+ <=> S-Adenosylmethioninamine + CO2 (R00178, EC 4.1.1.50). Catalysed by S-adenosylmethionine decarboxylase: speD (J1N51_06960).
(4) S-Adenosylmethioninamine + Putrescine <=> Spermidine. S-Adenosylmethioninamine + Putrescine <=> 5'-Methylthioadenosine + Spermidine (R01920, EC 2.5.1.16). Catalysed by spermidine synthase: speE (J1N51_10975).

CMP-KDO biosynthesis, ribulose-5P => CMP-KDO (module M00063, complete in this genome)
(1) D-Ribulose 5-phosphate <=> D-Arabinose 5-phosphate. D-Arabinose 5-phosphate <=> D-Ribulose 5-phosphate (R01530, EC 5.3.1.13). Catalysed by arabinose-5-phosphate isomerase: J1N51_11915.
(2) D-Arabinose 5-phosphate <=> 3-Deoxy-D-manno-octulosonate 8-phosphate. 3-Deoxy-D-manno-octulosonate 8-phosphate + Orthophosphate <=> Phosphoenolpyruvate + D-Arabinose 5-phosphate + H2O (R03254, EC 2.5.1.55). Catalysed by 2-dehydro-3-deoxyphosphooctonate aldolase (KDO 8-P synthase): kdsA (J1N51_02880).
(3) 3-Deoxy-D-manno-octulosonate 8-phosphate <=> 3-Deoxy-D-manno-octulosonate. 3-Deoxy-D-manno-octulosonate 8-phosphate + H2O <=> 3-Deoxy-D-manno-octulosonate + Orthophosphate (R03350, EC 3.1.3.45). Catalysed by 3-deoxy-D-manno-octulosonate 8-phosphate phosphatase (KDO 8-P phosphatase): kdsC (J1N51_11910).
(4) 3-Deoxy-D-manno-octulosonate <=> CMP-3-deoxy-D-manno-octulosonate. CTP + 3-Deoxy-D-manno-octulosonate <=> Diphosphate + CMP-3-deoxy-D-manno-octulosonate (R03351, EC 2.7.7.38). Catalysed by 3-deoxy-manno-octulosonate cytidylyltransferase (CMP-KDO synthetase): kdsB (J1N51_01375).

Histidine degradation, histidine => N-formiminoglutamate => glutamate (module M00045, complete in this genome)
(1) L-Histidine <=> Urocanate. L-Histidine <=> Urocanate + Ammonia (R01168, EC 4.3.1.3). Catalysed by histidine ammonia-lyase: hutH (J1N51_11770).
(2) Urocanate <=> 4-Imidazolone-5-propanoate. 4-Imidazolone-5-propanoate <=> Urocanate + H2O (R02914, EC 4.2.1.49). Catalysed by urocanate hydratase: J1N51_11775.
(3) 4-Imidazolone-5-propanoate <=> N-Formimino-L-glutamate. 4-Imidazolone-5-propanoate + H2O <=> N-Formimino-L-glutamate (R02288, EC 3.5.2.7). Catalysed by imidazolonepropionase: J1N51_11785.
(4) N-Formimino-L-glutamate <=> N-Formyl-L-glutamate. Reaction R02286. No gene is listed for this step.
(5) N-Formyl-L-glutamate <=> L-Glutamate. Reaction R00525. No gene is listed for this step.
  Alternative to steps 4-5: N-Formimino-L-glutamate <=> L-Glutamate. N-Formimino-L-glutamate + H2O <=> L-Glutamate + Formamide (R02285, EC 3.5.3.8). Catalysed by formiminoglutamase: J1N51_11630.

Entner-Doudoroff pathway, glucose-6P => glyceraldehyde-3P + pyruvate (module M00008, complete in this genome)
(1) beta-D-Glucose 6-phosphate <=> D-Glucono-1,5-lactone 6-phosphate. Reaction R02736 (zwf), as in step 1 of module M00004.
(2) D-Glucono-1,5-lactone 6-phosphate <=> 6-Phospho-D-gluconate. Reaction R02035 (pgl), as in step 2 of module M00004.
(3) 6-Phospho-D-gluconate <=> 2-Dehydro-3-deoxy-6-phospho-D-gluconate. 6-Phospho-D-gluconate <=> 2-Dehydro-3-deoxy-6-phospho-D-gluconate + H2O (R02036, EC 4.2.1.12). Catalysed by phosphogluconate dehydratase: J1N51_02545.
(4) 2-Dehydro-3-deoxy-6-phospho-D-gluconate <=> D-Glyceraldehyde 3-phosphate + Pyruvate (R05605, EC 4.1.2.14). Catalysed by 2-dehydro-3-deoxyphosphogluconate aldolase / (4S)-4-hydroxy-2-oxoglutarate aldolase: J1N51_02535.

Assimilatory sulfate reduction, sulfate => H2S (module M00176, complete in this genome)
(1) Sulfate <=> Adenylyl sulfate. ATP + Sulfate <=> Diphosphate + Adenylyl sulfate (R00529, EC 2.7.7.4). Catalysed by sulfate adenylyltransferase subunit 1: cysN (J1N51_03880); sulfate adenylyltransferase subunit 2: cysD (J1N51_03885).
(2) Adenylyl sulfate <=> 3'-Phosphoadenylyl sulfate. ATP + Adenylyl sulfate <=> ADP + 3'-Phosphoadenylyl sulfate (R00509, EC 2.7.1.25). Catalysed by adenylylsulfate kinase: cysC (J1N51_03820).
(3) 3'-Phosphoadenylyl sulfate <=> Sulfite. Thioredoxin + 3'-Phosphoadenylyl sulfate <=> Thioredoxin disulfide + Sulfite + Adenosine 3',5'-bisphosphate (R02021, EC 1.8.4.8). Catalysed by phosphoadenosine phosphosulfate reductase: J1N51_09990.
(4) Sulfite <=> Hydrogen sulfide. Hydrogen sulfide + 3 NADP+ + 3 H2O <=> Sulfite + 3 NADPH + 3 H+ (R00858, EC 1.8.1.2). Catalysed by sulfite reductase (NADPH) flavoprotein alpha-component: J1N51_10000; sulfite reductase (NADPH) hemoprotein beta-component: cysI (J1N51_09995).

Glycine cleavage system (module M00621, complete in this genome)
(1) Glycine + Lipoylprotein <=> [Protein]-S8-aminomethyldihydrolipoyllysine + CO2 (R03425, EC 1.4.4.2). Catalysed by glycine cleavage system P protein (glycine dehydrogenase): gcvP (J1N51_03490).
(2) [Protein]-S8-aminomethyldihydrolipoyllysine + Tetrahydrofolate <=> Dihydrolipoylprotein + 5,10-Methylenetetrahydrofolate + Ammonia (R04125, EC 2.1.2.10). Catalysed by glycine cleavage system T protein (aminomethyltransferase): gcvT (J1N51_03500).
(3) Dihydrolipoylprotein <=> Lipoylprotein. Dihydrolipoylprotein + NAD+ <=> Lipoylprotein + NADH + H+ (R03815, EC 1.8.1.4). Catalysed by dihydrolipoyl dehydrogenase: lpdA.
(4) From the substrate of step 2: Glycine + Tetrahydrofolate <=> Ammonia + 5,10-Methylenetetrahydrofolate. Glycine + Tetrahydrofolate + NAD+ <=> 5,10-Methylenetetrahydrofolate + Ammonia + CO2 + NADH + H+ (R01221, EC 1.4.1.27). Catalysed by glycine cleavage system P protein (glycine dehydrogenase): gcvP; dihydrolipoyl dehydrogenase: lpdA; glycine cleavage system T protein (aminomethyltransferase): gcvT; glycine cleavage system H protein: gcvH (J1N51_03495).

Leucine biosynthesis, 2-oxoisovalerate => 2-oxoisocaproate (module M00432, complete in this genome)
(1) 3-Methyl-2-oxobutanoic acid + Acetyl-CoA <=> alpha-Isopropylmalate. alpha-Isopropylmalate + CoA <=> Acetyl-CoA + 3-Methyl-2-oxobutanoic acid + H2O (R01213, EC 2.3.3.13). Catalysed by 2-isopropylmalate synthase: leuA (J1N51_06425).
(2) alpha-Isopropylmalate => (2R,3S)-3-Isopropylmalate. alpha-Isopropylmalate <=> 2-Isopropylmaleate + H2O (R03968, EC 4.2.1.33). Catalysed by 3-isopropylmalate/(R)-2-methylmalate dehydratase large subunit: leuC (J1N51_06435); 3-isopropylmalate/(R)-2-methylmalate dehydratase small subunit: leuD (J1N51_06440). Then: (2R,3S)-3-Isopropylmalate <=> 2-Isopropylmaleate + H2O (R04001, EC 4.2.1.33). Catalysed by 3-isopropylmalate/(R)-2-methylmalate dehydratase large subunit: leuC; 3-isopropylmalate/(R)-2-methylmalate dehydratase small subunit: leuD.
(3) (2R,3S)-3-Isopropylmalate <=> 4-Methyl-2-oxopentanoate. (2R,3S)-3-Isopropylmalate + NAD+ <=> (2S)-2-Isopropyl-3-oxosuccinate + NADH + H+ (R04426, EC 1.1.1.85). Catalysed by 3-isopropylmalate dehydrogenase: leuB (J1N51_06430). Then: 4-Methyl-2-oxopentanoate + CO2 <=> (2S)-2-Isopropyl-3-oxosuccinate (R01652). Non-enzymatic.

Fatty acid biosynthesis, initiation (module M00082, complete in this genome)
(1) Acetyl-CoA <=> Malonyl-CoA. ATP + Acetyl-CoA + HCO3- <=> ADP + Orthophosphate + Malonyl-CoA (R00742, EC 6.4.1.2). Catalysed by acetyl-CoA carboxylase, biotin carboxylase subunit: accC (J1N51_10925); acetyl-CoA carboxylase carboxyl transferase subunit alpha: accA (J1N51_04815); acetyl-CoA carboxylase carboxyl transferase subunit beta: J1N51_14335; acetyl-CoA carboxylase biotin carboxyl carrier protein: J1N51_10920.
(2) Malonyl-CoA <=> Malonyl-[acyl-carrier protein]. Malonyl-CoA + Acyl-carrier protein <=> CoA + Malonyl-[acyl-carrier protein] (R01626, EC 2.3.1.39). Catalysed by [acyl-carrier-protein] S-malonyltransferase: fabD (J1N51_00240).
(3) From the substrate of step 1: Acetyl-CoA <=> Acetyl-[acyl-carrier protein]. Reaction R01624. No gene is listed for this step.
(4) Acetyl-[acyl-carrier protein] + Malonyl-[acyl-carrier protein] <=> Acetoacetyl-[acp]. Reaction R04355 (fabB, fabF), as in step 1 of module M00083.
  Alternative to steps 3-4: Acetyl-CoA + Malonyl-[acyl-carrier protein] <=> Acetoacetyl-[acp]. Acetyl-CoA + Malonyl-[acyl-carrier protein] <=> Acetoacetyl-[acp] + CoA + CO2 (R10707, EC 2.3.1.180). Catalysed by 3-oxoacyl-[acyl-carrier-protein] synthase III: J1N51_00235.

Glycogen biosynthesis, glucose-1P => glycogen/starch (module M00854, complete in this genome)
(1) D-Glucose 1-phosphate <=> UDP-glucose. UTP + D-Glucose 1-phosphate <=> Diphosphate + UDP-glucose (R00289, EC 2.7.7.9). Catalysed by UTP--glucose-1-phosphate uridylyltransferase: galU (J1N51_03865).
(2) UDP-glucose <=> Amylose. Reaction R00292. No gene is listed for this step.
(3) From the substrate of step 1: D-Glucose 1-phosphate <=> ADP-glucose. ATP + D-Glucose 1-phosphate <=> Diphosphate + ADP-glucose (R00948, EC 2.7.7.27). Catalysed by glucose-1-phosphate adenylyltransferase: glgC (J1N51_08815).
(4) ADP-glucose <=> Amylose. ADP-glucose + Amylose <=> ADP + Amylose (R02421, EC 2.4.1.21). Catalysed by starch synthase: J1N51_12475.
(5) Amylose <=> Starch (R02110, EC 2.4.1.18). Catalysed by 1,4-alpha-glucan branching enzyme: glgB (J1N51_02515).

Lipoic acid biosynthesis, plants and bacteria, octanoyl-ACP => dihydrolipoyl-E2/H (module M00881, complete in this genome)
(1) Octanoyl-[acp] <=> [Lipoyl-carrier protein E2]-N6-octanoyl-L-lysine. Octanoyl-[acp] + Lipoyl-carrier protein E2 <=> [Lipoyl-carrier protein E2]-N6-octanoyl-L-lysine + Acyl-carrier protein (R12427, EC 2.3.1.181). Catalysed by lipoyl(octanoyl) transferase: lipB (J1N51_00115).
(2) [Lipoyl-carrier protein E2]-N6-octanoyl-L-lysine <=> Enzyme N6-(dihydrolipoyl)lysine. [Lipoyl-carrier protein E2]-N6-octanoyl-L-lysine + [Fe-S] cluster scaffold protein carrying a [4Fe-4S]2+ cluster + 2 S-Adenosyl-L-methionine + 2 Reduced [2Fe-2S] ferredoxin + 8 H+ <=> Enzyme N6-(dihydrolipoyl)lysine + [Fe-S] cluster scaffold protein + 2 Hydrogen sulfide + 4 Fe2+ + 2 L-Methionine + 2 5'-Deoxyadenosine + 2 Oxidized [2Fe-2S] ferredoxin (R12423, EC 2.8.1.8). Catalysed by lipoyl synthase: lipA (J1N51_00110).
(3) From the substrate of step 1: Octanoyl-[acp] <=> [Glycine cleavage system H]-N6-octanoyl-L-lysine. Octanoyl-[acp] + Glycine cleavage system H <=> [Glycine cleavage system H]-N6-octanoyl-L-lysine + Acyl-carrier protein (R12428, EC 2.3.1.181). Catalysed by lipoyl(octanoyl) transferase: lipB.
(4) [Glycine cleavage system H]-N6-octanoyl-L-lysine <=> Dihydrolipoylprotein. [Glycine cleavage system H]-N6-octanoyl-L-lysine + [Fe-S] cluster scaffold protein carrying a [4Fe-4S]2+ cluster + 2 S-Adenosyl-L-methionine + 2 Reduced [2Fe-2S] ferredoxin + 8 H+ <=> Dihydrolipoylprotein + [Fe-S] cluster scaffold protein + 2 Hydrogen sulfide + 4 Fe2+ + 2 L-Methionine + 2 5'-Deoxyadenosine + 2 Oxidized [2Fe-2S] ferredoxin (R12424, EC 2.8.1.8). Catalysed by lipoyl synthase: lipA.

Serine biosynthesis, glycerate-3P => serine (module M00020, complete in this genome)
(1) 3-Phospho-D-glycerate <=> 3-Phosphonooxypyruvate. 3-Phospho-D-glycerate + NAD+ <=> 3-Phosphonooxypyruvate + NADH + H+ (R01513, EC 1.1.1.95). Catalysed by D-3-phosphoglycerate dehydrogenase / 2-oxoglutarate reductase: serA (J1N51_04415).
(2) 3-Phosphonooxypyruvate <=> O-Phospho-L-serine. O-Phospho-L-serine + 2-Oxoglutarate <=> 3-Phosphonooxypyruvate + L-Glutamate (R04173, EC 2.6.1.52). Catalysed by phosphoserine aminotransferase: serC.
(3) O-Phospho-L-serine <=> L-Serine. O-Phospho-L-serine + H2O <=> L-Serine + Orthophosphate (R00582, EC 3.1.3.3). Catalysed by phosphoserine phosphatase: serB (J1N51_03600).

Proline biosynthesis, glutamate => proline (module M00015, complete in this genome)
(1) L-Glutamate <=> L-Glutamyl 5-phosphate. ATP + L-Glutamate <=> ADP + L-Glutamyl 5-phosphate (R00239, EC 2.7.2.11). Catalysed by glutamate 5-kinase: proB (J1N51_04120).
(2) L-Glutamyl 5-phosphate <=> L-Glutamate 5-semialdehyde. L-Glutamate 5-semialdehyde + Orthophosphate + NADP+ <=> L-Glutamyl 5-phosphate + NADPH + H+ (R03313, EC 1.2.1.41). Catalysed by glutamate-5-semialdehyde dehydrogenase: J1N51_04125.
(3) L-Glutamate 5-semialdehyde <=> (S)-1-Pyrroline-5-carboxylate. L-Glutamate 5-semialdehyde <=> (S)-1-Pyrroline-5-carboxylate + H2O (R03314). Non-enzymatic.
(4) (S)-1-Pyrroline-5-carboxylate <=> L-Proline. L-Proline + NADP+ <=> (S)-1-Pyrroline-5-carboxylate + NADPH + H+ (R01251, EC 1.5.1.2). Catalysed by pyrroline-5-carboxylate reductase: J1N51_00180.

UDP-Glc biosynthesis, Glc => UDP-Glc (module M00549, complete in this genome)
(1) alpha-D-Glucose <=> alpha-D-Glucose 6-phosphate. ATP + alpha-D-Glucose <=> ADP + alpha-D-Glucose 6-phosphate (R01786, EC 2.7.1.2). Catalysed by glucokinase: J1N51_02540.
(2) alpha-D-Glucose 6-phosphate <=> D-Glucose 1-phosphate. D-Glucose 1-phosphate <=> alpha-D-Glucose 6-phosphate (R00959, EC 5.4.2.2). Catalysed by phosphoglucomutase: J1N51_02035.
(3) D-Glucose 1-phosphate <=> UDP-glucose. Reaction R00289 (galU), as in step 1 of module M00854.

Phosphatidylethanolamine (PE) biosynthesis, PA => PS => PE (module M00093, complete in this genome)
(1) Phosphatidate <=> CDP-diacylglycerol. CTP + Phosphatidate <=> Diphosphate + CDP-diacylglycerol (R01799, EC 2.7.7.41). Catalysed by phosphatidate cytidylyltransferase: J1N51_04870.
(2) CDP-diacylglycerol <=> Phosphatidylserine. CDP-diacylglycerol + L-Serine <=> CMP + Phosphatidylserine (R01800, EC 2.7.8.8). Catalysed by CDP-diacylglycerol---serine O-phosphatidyltransferase: pssA (J1N51_02365); CDP-diacylglycerol---serine O-phosphatidyltransferase: pssA (J1N51_14270).
(3) Phosphatidylserine <=> Phosphatidylethanolamine. Phosphatidylserine <=> Phosphatidylethanolamine + CO2 (R02055, EC 4.1.1.65). Catalysed by phosphatidylserine decarboxylase: psd (J1N51_07805).

Arginine biosynthesis, ornithine => arginine (module M00844, complete in this genome)
(1) Carbamoyl phosphate + L-Ornithine <=> L-Citrulline. Carbamoyl phosphate + L-Ornithine <=> Orthophosphate + L-Citrulline (R01398, EC 2.1.3.3). Catalysed by ornithine carbamoyltransferase: J1N51_10880.
(2) L-Citrulline + L-Aspartate <=> N-(L-Arginino)succinate. ATP + L-Citrulline + L-Aspartate <=> AMP + Diphosphate + N-(L-Arginino)succinate (R01954, EC 6.3.4.5). Catalysed by argininosuccinate synthase: J1N51_10885.
(3) N-(L-Arginino)succinate <=> L-Arginine + Fumarate. N-(L-Arginino)succinate <=> Fumarate + L-Arginine (R01086, EC 4.3.2.1). Catalysed by argininosuccinate lyase: argH (J1N51_10890).

Cysteine biosynthesis, serine => cysteine (module M00021, complete in this genome)
(1) L-Serine <=> O-Acetyl-L-serine. L-Serine + Acetyl-CoA <=> O-Acetyl-L-serine + CoA (R00586, EC 2.3.1.30). Catalysed by serine O-acetyltransferase: cysE (J1N51_05995).
(2) O-Acetyl-L-serine + Hydrogen sulfide <=> L-Cysteine. O-Acetyl-L-serine + Hydrogen sulfide <=> L-Cysteine + Acetate (R00897, EC 2.5.1.47). Catalysed by cysteine synthase: cysK (J1N51_01650), J1N51_04980.

Glutathione biosynthesis, glutamate => glutathione (module M00118, complete in this genome)
(1) L-Glutamate <=> gamma-L-Glutamyl-L-cysteine. ATP + L-Glutamate + L-Cysteine <=> ADP + Orthophosphate + gamma-L-Glutamyl-L-cysteine (R00894, EC 6.3.2.2). Catalysed by glutamate---cysteine ligase: J1N51_06060.
(2) gamma-L-Glutamyl-L-cysteine <=> Glutathione. ATP + gamma-L-Glutamyl-L-cysteine + Glycine <=> ADP + Orthophosphate + Glutathione (R00497, EC 6.3.2.3). Catalysed by glutathione synthase: gshB (J1N51_03745).

Phosphate acetyltransferase-acetate kinase pathway, acetyl-CoA => acetate (module M00579, complete in this genome)
(1) Acetyl-CoA <=> Acetyl phosphate. Acetyl-CoA + Orthophosphate <=> CoA + Acetyl phosphate (R00230, EC 2.3.1.8). Catalysed by phosphate acetyltransferase: pta (J1N51_02280).
(2) Acetyl phosphate <=> Acetate. ATP + Acetate <=> ADP + Acetyl phosphate (R00315, EC 2.7.2.1). Catalysed by acetate kinase: J1N51_02275.

Glycogen degradation, glycogen => glucose-6P (module M00855, complete in this genome)
(1) Starch <=> D-Glucose 1-phosphate. Starch + Orthophosphate <=> Amylose + D-Glucose 1-phosphate (R02111, EC 2.4.1.1). Catalysed by glycogen phosphorylase: J1N51_02030; 4-alpha-glucanotransferase: malQ (J1N51_02520); pullulanase: pulA (J1N51_06280), J1N51_13160, J1N51_13195.
(2) D-Glucose 1-phosphate <=> D-Glucose 6-phosphate (R08639, EC 5.4.2.2). Catalysed by phosphoglucomutase: J1N51_02035.

Proline degradation, proline => glutamate (module M00970, complete in this genome)
(1) L-Proline <=> (S)-1-Pyrroline-5-carboxylate. L-Proline + Quinone <=> (S)-1-Pyrroline-5-carboxylate + Hydroquinone (R01253, EC 1.5.5.2). Catalysed by RHH-type transcriptional regulator, proline utilization regulon repressor / proline dehydrogenase / delta 1-pyrroline-5-carboxylate dehydrogenase: putA (J1N51_02200).
(2) (S)-1-Pyrroline-5-carboxylate <=> L-Glutamate 5-semialdehyde. L-Glutamate 5-semialdehyde <=> (S)-1-Pyrroline-5-carboxylate + H2O (R03314). Non-enzymatic.
(3) L-Glutamate 5-semialdehyde <=> L-Glutamate. L-Glutamate 5-semialdehyde + NADP+ + H2O <=> L-Glutamate + NADPH + H+ (R13148, EC 1.2.1.88). Catalysed by RHH-type transcriptional regulator, proline utilization regulon repressor / proline dehydrogenase / delta 1-pyrroline-5-carboxylate dehydrogenase: putA.

UDP-GlcA/GalA biosynthesis, UDP-Glc => UDP-GlcA => UDP-GalA (module M00999, complete in this genome)
(1) UDP-glucose <=> UDP-glucuronate. UDP-glucose + H2O + 2 NAD+ <=> UDP-glucuronate + 2 NADH + 2 H+ (R00286, EC 1.1.1.22). Catalysed by UDPglucose 6-dehydrogenase: J1N51_03965.
(2) UDP-glucuronate <=> UDP-D-galacturonate (R01385, EC 5.1.3.6). Catalysed by UDP-glucuronate 4-epimerase: J1N51_03970.

UDP-ManNAcA biosynthesis, UDP-GlcNAc => UDP-ManNAcA (module M01014, complete in this genome)
(1) UDP-N-acetyl-alpha-D-glucosamine <=> UDP-N-acetyl-D-mannosamine (R00420, EC 5.1.3.14). Catalysed by UDP-N-acetylglucosamine 2-epimerase (non-hydrolysing): wecB (J1N51_03950), wecB (J1N51_10195).
(2) UDP-N-acetyl-D-mannosamine <=> UDP-N-acetyl-D-mannosaminouronate. UDP-N-acetyl-D-mannosamine + 2 NAD+ + H2O <=> UDP-N-acetyl-D-mannosaminouronate + 2 NADH + 2 H+ (R03317, EC 1.1.1.336). Catalysed by UDP-N-acetyl-D-mannosaminuronic acid dehydrogenase: wecC (J1N51_03945), wecC (J1N51_10190).

Reductive pentose phosphate cycle (Calvin cycle) (module M00165, partly present)
(1) CO2 + D-Ribulose 1,5-bisphosphate <=> 3-Phospho-D-glycerate. Reaction R00024. No gene is listed for this step.
(2) 3-Phospho-D-glycerate <=> 3-Phospho-D-glyceroyl phosphate. Reaction R01512 (J1N51_14090), as in step 4 of module M00003.
(3) 3-Phospho-D-glyceroyl phosphate <=> D-Glyceraldehyde 3-phosphate. Reaction R01061 (J1N51_02475, gap), as in step 5 of module M00003.
(4) D-Glyceraldehyde 3-phosphate <=> Glycerone phosphate. Reaction R01015 (J1N51_05335), as in step 6 of module M00003.
(5) D-Glyceraldehyde 3-phosphate + Glycerone phosphate <=> D-Fructose 1,6-bisphosphate. Reaction R01068 (J1N51_14110), as in step 7 of module M00003.
(6) D-Fructose 1,6-bisphosphate <=> D-Fructose 6-phosphate. Reaction R00762 (J1N51_06985), as in step 8 of module M00003.
(7) D-Fructose 6-phosphate + D-Glyceraldehyde 3-phosphate <=> D-Erythrose 4-phosphate + D-Xylulose 5-phosphate. Reaction R01067 (tkt), as in step 8 of module M00004.
(8) D-Erythrose 4-phosphate + Glycerone phosphate <=> Sedoheptulose 1,7-bisphosphate. Sedoheptulose 1,7-bisphosphate <=> Glycerone phosphate + D-Erythrose 4-phosphate (R01829, EC 4.1.2.13). Catalysed by fructose-bisphosphate aldolase, class II: J1N51_14110.
(9) From the product of step 7: D-Erythrose 4-phosphate + D-Fructose 6-phosphate <=> Sedoheptulose 7-phosphate + D-Glyceraldehyde 3-phosphate. Reaction R08575 (tal), as in step 7 of module M00004.
(10) From the product of step 8: Sedoheptulose 1,7-bisphosphate <=> Sedoheptulose 7-phosphate. Reaction R01845. No gene is listed for this step.
